One subsystem of filtered-Reactions.tbl (DriesClose/Validation-PaRMMoSaHN), a genome-scale metabolic model of an organism or community that the file does not name: 3 reactions and 2 genes.

1. ATP:L-glutamate 5-phosphotransferase, EC 2.7.2.11
   ATP + L-Glutamate <=> ADP + L-Glutamyl 5-phosphate  (cytosol)
   Genes: KDHFCO_04635
   KEGG R00239; MetaNetX MNXR100277

2. L-glutamate-5-semialdehyde:NADP+ 5-oxidoreductase (phosphorylating), EC 1.2.1.41
   H+ + NADPH + L-Glutamyl 5-phosphate => Phosphate + NADP + L-Glutamate5-semialdehyde  (cytosol)
   Genes: KDHFCO_04640
   KEGG R03313; MetaNetX MNXR99896

3. (S)-4-Amino-5-oxopentanoate:NADP+ 5-oxidoreductase, EC 1.2.1.41
   NADPH + L-Glutamyl 1-phosphate => Phosphate + NADP + L-Glutamate1-semialdehyde  (cytosol)
   Genes: KDHFCO_04640

Genes: KDHFCO_04635, KDHFCO_04640

Subsystem: L-Ndelta-acetylornithine biosynthesis